Cardiolipin Biosynthesis CL(18:2(9Z,12Z)/16:0/16:0/22:5(7Z,10Z,13Z,16Z,19Z)) (SMP0656655)

Organism: Rattus norvegicus
Category: Metabolite Pathway / Metabolic
Propagated by homology from SMP0216849

Description:
Cardiolipin (CL) is an important component of the inner mitochondrial membrane where it constitutes about 20% of the total lipid composition. It is essential for the optimal function of numerous enzymes that are involved in mitochondrial energy metabolism (Wikipedia). Cardiolipin biosynthesis occurs mainly in the mitochondria, but there also exists an alternative synthesis route for CDP-diacylglycerol that takes place in the endoplasmic reticulum. This second route may supplement this pathway. All membrane-localized enzymes are coloured dark green in the image. First, dihydroxyacetone phosphate (or glycerone phosphate) from glycolysis is used by the cytosolic enzyme glycerol-3-phosphate dehydrogenase [NAD(+)] to synthesize sn-glycerol 3-phosphate. Second, the mitochondrial outer membrane enzyme glycerol-3-phosphate acyltransferase esterifies an acyl-group to the sn-1 position of sn-glycerol 3-phosphate to form 1-acyl-sn-glycerol 3-phosphate (lysophosphatidic acid or LPA). Third, the enzyme 1-acyl-sn-glycerol-3-phosphate acyltransferase converts LPA into phosphatidic acid (PA or 1,2-diacyl-sn-glycerol 3-phosphate) by esterifying an acyl-group to the sn-2 position of the glycerol backbone. PA is then transferred to the inner mitochondrial membrane to continue cardiolipin synthesis. Fourth, magnesium-dependent phosphatidate cytidylyltransferase catalyzes the conversion of PA into CDP-diacylglycerol. Fifth, CDP-diacylglycerol--glycerol-3-phosphate 3-phosphatidyltransferase synthesizes phosphatidylglycerophosphate (PGP). Sixth, phosphatidylglycerophosphatase and protein-tyrosine phosphatase dephosphorylates PGP to form phosphatidylglycerol (PG). Last, cardiolipin synthase catalyzes the synthesis of cardiolipin by transferring a phosphatidyl group from a second CDP-diacylglycerol to PG. It requires a divalent metal cation cofactor.

References:
PMID 15057822, PMID 22673903, PMID 15489334, PMID 15632090